Microbial metabolism in diverse environments - Porphyromonas sp. oral taxon 275
KEGG pathway porp01120
Organism: Porphyromonas sp. oral taxon 275 (Prokaryotes > Bacteria > Bacteroidota > Porphyromonas)
The steps and any description are KEGG's general ones. This genome's genes are matched to them by orthology.
Class: Pathway map

[Pentose phosphate pathway, oxidative phase, glucose-6P => ribulose-5P (module M00006, complete in this genome)]
Step 1: beta-D-Glucose 6-phosphate <=> D-Glucono-1,5-lactone 6-phosphate. beta-D-Glucose 6-phosphate + NADP+ <=> D-Glucono-1,5-lactone 6-phosphate + NADPH + H+ (R02736, EC 1.1.1.363, 1.1.1.49). Catalysed by glucose-6-phosphate 1-dehydrogenase: zwf (J4862_01680). Alternatively: beta-D-Glucose 6-phosphate + NAD+ <=> D-Glucono-1,5-lactone 6-phosphate + NADH + H+ (R10907, EC 1.1.1.363). Catalysed by glucose-6-phosphate 1-dehydrogenase: zwf.
Step 2: D-Glucono-1,5-lactone 6-phosphate <=> 6-Phospho-D-gluconate. D-Glucono-1,5-lactone 6-phosphate + H2O <=> 6-Phospho-D-gluconate (R02035, EC 3.1.1.31). Catalysed by 6-phosphogluconolactonase: pgl (J4862_01675).
Step 3: 6-Phospho-D-gluconate <=> D-Ribulose 5-phosphate. 6-Phospho-D-gluconate + NADP+ <=> D-Ribulose 5-phosphate + CO2 + NADPH + H+ (R01528, EC 1.1.1.44). Catalysed by 6-phosphogluconate dehydrogenase: gnd (J4862_01685). Alternatively: 6-Phospho-D-gluconate + NAD+ <=> D-Ribulose 5-phosphate + CO2 + NADH + H+ (R10221, EC 1.1.1.343). Catalysed by 6-phosphogluconate dehydrogenase: gnd.

[Phosphate acetyltransferase-acetate kinase pathway, acetyl-CoA => acetate (module M00579, complete in this genome)]
Step 1: Acetyl-CoA <=> Acetyl phosphate. Acetyl-CoA + Orthophosphate <=> CoA + Acetyl phosphate (R00230, EC 2.3.1.8). Catalysed by phosphate acetyltransferase: pta (J4862_03595).
Step 2: Acetyl phosphate <=> Acetate. ATP + Acetate <=> ADP + Acetyl phosphate (R00315, EC 2.7.2.1). Catalysed by acetate kinase: J4862_03600.

[Pentose phosphate pathway (Pentose phosphate cycle) (module M00004, partly present)]
Step 1: beta-D-Glucose 6-phosphate <=> D-Glucono-1,5-lactone 6-phosphate. Reaction R02736 (zwf), as in step 1 of module M00006. Alternatively: Reaction R10907 (zwf), as in step 1 of module M00006.
Step 2: D-Glucono-1,5-lactone 6-phosphate <=> 6-Phospho-D-gluconate. Reaction R02035 (pgl), as in step 2 of module M00006.
Step 3: 6-Phospho-D-gluconate <=> D-Ribulose 5-phosphate. Reaction R01528 (gnd), as in step 3 of module M00006. Alternatively: Reaction R10221 (gnd), as in step 3 of module M00006.
Step 4: D-Ribulose 5-phosphate <=> D-Xylulose 5-phosphate (R01529, EC 5.1.3.1). Catalysed by ribulose-phosphate 3-epimerase: J4862_08690.
Step 5: From the product of step 3: D-Ribulose 5-phosphate <=> D-Ribose 5-phosphate. D-Ribose 5-phosphate <=> D-Ribulose 5-phosphate (R01056, EC 5.3.1.6). Catalysed by ribose 5-phosphate isomerase B: rpiB (J4862_03260).
Step 6: D-Ribose 5-phosphate + D-Xylulose 5-phosphate <=> Sedoheptulose 7-phosphate + D-Glyceraldehyde 3-phosphate. Sedoheptulose 7-phosphate + D-Glyceraldehyde 3-phosphate <=> D-Ribose 5-phosphate + D-Xylulose 5-phosphate (R01641, EC 2.2.1.1). Catalysed by transketolase: J4862_03265.
Step 7: Sedoheptulose 7-phosphate + D-Glyceraldehyde 3-phosphate <=> D-Erythrose 4-phosphate + D-Fructose 6-phosphate. Reaction R08575. No gene is listed for this step.
Step 8: D-Erythrose 4-phosphate + D-Xylulose 5-phosphate <=> D-Fructose 6-phosphate + D-Glyceraldehyde 3-phosphate. D-Fructose 6-phosphate + D-Glyceraldehyde 3-phosphate <=> D-Erythrose 4-phosphate + D-Xylulose 5-phosphate (R01067, EC 2.2.1.1). Catalysed by transketolase: J4862_03265.
Step 9: D-Fructose 6-phosphate <=> alpha-D-Glucose 6-phosphate. alpha-D-Glucose 6-phosphate <=> D-Fructose 6-phosphate (R13199, EC 5.3.1.9). Catalysed by glucose-6-phosphate isomerase: J4862_03845.
Step 10: alpha-D-Glucose 6-phosphate <=> beta-D-Glucose 6-phosphate (R02739, EC 5.3.1.9). Catalysed by glucose-6-phosphate isomerase: J4862_03845.

[Reductive pentose phosphate cycle (Calvin cycle) (module M00165, partly present)]
Step 1: CO2 + D-Ribulose 1,5-bisphosphate <=> 3-Phospho-D-glycerate. Reaction R00024. No gene is listed for this step.
Step 2: 3-Phospho-D-glycerate <=> 3-Phospho-D-glyceroyl phosphate. ATP + 3-Phospho-D-glycerate <=> ADP + 3-Phospho-D-glyceroyl phosphate (R01512, EC 2.7.2.3). Catalysed by phosphoglycerate kinase: J4862_06580.
Step 3: 3-Phospho-D-glyceroyl phosphate <=> D-Glyceraldehyde 3-phosphate. D-Glyceraldehyde 3-phosphate + Orthophosphate + NAD+ <=> 3-Phospho-D-glyceroyl phosphate + NADH + H+ (R01061, EC 1.2.1.12). Catalysed by glyceraldehyde 3-phosphate dehydrogenase (phosphorylating): gap (J4862_06550).
Step 4: D-Glyceraldehyde 3-phosphate <=> Glycerone phosphate (R01015, EC 5.3.1.1). Catalysed by triosephosphate isomerase (TIM): J4862_03225.
Step 5: D-Glyceraldehyde 3-phosphate + Glycerone phosphate <=> D-Fructose 1,6-bisphosphate. D-Fructose 1,6-bisphosphate <=> Glycerone phosphate + D-Glyceraldehyde 3-phosphate (R01068, EC 4.1.2.13). Catalysed by fructose-bisphosphate aldolase, class II: J4862_03790.
Step 6: D-Fructose 1,6-bisphosphate <=> D-Fructose 6-phosphate. D-Fructose 1,6-bisphosphate + H2O <=> D-Fructose 6-phosphate + Orthophosphate (R00762, EC 3.1.3.11). Catalysed by fructose-1,6-bisphosphatase III: J4862_05290.
Step 7: D-Fructose 6-phosphate + D-Glyceraldehyde 3-phosphate <=> D-Erythrose 4-phosphate + D-Xylulose 5-phosphate. Reaction R01067 (J4862_03265), as in step 8 of module M00004.
Step 8: D-Erythrose 4-phosphate + Glycerone phosphate <=> Sedoheptulose 1,7-bisphosphate. Sedoheptulose 1,7-bisphosphate <=> Glycerone phosphate + D-Erythrose 4-phosphate (R01829, EC 4.1.2.13). Catalysed by fructose-bisphosphate aldolase, class II: J4862_03790.
Step 9: From the product of step 7: D-Erythrose 4-phosphate + D-Fructose 6-phosphate <=> Sedoheptulose 7-phosphate + D-Glyceraldehyde 3-phosphate. Reaction R08575. No gene is listed for this step.
Step 10: From the product of step 8: Sedoheptulose 1,7-bisphosphate <=> Sedoheptulose 7-phosphate. Reaction R01845. No gene is listed for this step.
Step 11: Sedoheptulose 7-phosphate + D-Glyceraldehyde 3-phosphate <=> D-Ribose 5-phosphate + D-Xylulose 5-phosphate. Reaction R01641 (J4862_03265), as in step 6 of module M00004.
Step 12: D-Ribose 5-phosphate <=> D-Ribulose 5-phosphate. Reaction R01056 (rpiB), as in step 5 of module M00004.
Step 13: From the product of step 11: D-Xylulose 5-phosphate <=> D-Ribulose 5-phosphate. Reaction R01529 (J4862_08690), as in step 4 of module M00004.
Step 14: D-Ribulose 5-phosphate <=> D-Ribulose 1,5-bisphosphate. Reaction R01523. No gene is listed for this step.

[Further reactions]
(S)-Methylmalonyl-CoA <=> (R)-Methylmalonyl-CoA. (R)-Methylmalonyl-CoA <=> (S)-Methylmalonyl-CoA (R02765, EC 5.1.99.1). Catalysed by methylmalonyl-CoA/ethylmalonyl-CoA epimerase: mce (J4862_05340).
(R)-Methylmalonyl-CoA <=> Succinyl-CoA (R00833, EC 5.4.99.2). Catalysed by methylmalonyl-CoA mutase: scpA (J4862_00695), mutA (J4862_00700).
Succinate <=> Fumarate. Quinone + Succinate <=> Hydroquinone + Fumarate (R02164, EC 1.3.5.1). Catalysed by succinate dehydrogenase flavoprotein subunit: J4862_01220; succinate dehydrogenase iron-sulfur subunit: J4862_01225; succinate dehydrogenase cytochrome b subunit: J4862_01215.
Fumarate <=> (S)-Malate. (S)-Malate <=> Fumarate + H2O (R01082, EC 4.2.1.2). Catalysed by fumarate hydratase, class II: fumC (J4862_04465).
Acetyl-CoA <=> Pyruvate. 2 Reduced ferredoxin + Acetyl-CoA + CO2 + 2 H+ <=> 2 Oxidized ferredoxin + Pyruvate + CoA (R01196, EC 1.2.7.11). Catalysed by 2-oxoglutarate/2-oxoacid ferredoxin oxidoreductase subunit alpha: J4862_02745; 2-oxoglutarate/2-oxoacid ferredoxin oxidoreductase subunit beta: J4862_02750.
Pyruvate <=> Oxaloacetate. ATP + Pyruvate + HCO3- <=> ADP + Orthophosphate + Oxaloacetate (R00344, EC 6.4.1.1). Catalysed by pyruvate carboxylase subunit B: J4862_07965.
Oxaloacetate <=> (S)-Malate. (S)-Malate + NAD+ <=> Oxaloacetate + NADH + H+ (R00342, EC 1.1.1.37). Catalysed by malate dehydrogenase: J4862_03170.
Succinyl-CoA <=> 2-Oxoglutarate. 2 Reduced ferredoxin + Succinyl-CoA + CO2 + 2 H+ <=> 2 Oxidized ferredoxin + 2-Oxoglutarate + CoA (R01197, EC 1.2.7.11, 1.2.7.3). Catalysed by 2-oxoglutarate/2-oxoacid ferredoxin oxidoreductase subunit alpha: J4862_02745; 2-oxoglutarate/2-oxoacid ferredoxin oxidoreductase subunit beta: J4862_02750.
(2S)-Ethylmalonyl-CoA <=> (2R)-Ethylmalonyl-CoA (R09979, EC 5.1.99.1). Catalysed by methylmalonyl-CoA/ethylmalonyl-CoA epimerase: mce.
2-Oxoglutarate <=> L-Glutamate. L-Glutamate + NADP+ + H2O <=> 2-Oxoglutarate + Ammonia + NADPH + H+ (R00248, EC 1.4.1.13, 1.4.1.4). Catalysed by glutamate dehydrogenase (NADP+): gdhA (J4862_02085); glutamate synthase (NADPH) small chain: gltA (J4862_04405).
Glycine <=> L-Serine. 5,10-Methylenetetrahydrofolate + Glycine + H2O <=> Tetrahydrofolate + L-Serine (R00945, EC 2.1.2.1). Catalysed by glycine hydroxymethyltransferase: J4862_03445.
2-Phospho-D-glycerate <=> Phosphoenolpyruvate. 2-Phospho-D-glycerate <=> Phosphoenolpyruvate + H2O (R00658, EC 4.2.1.11). Catalysed by enolase 1/2/3: eno (J4862_03475).
Formate + Tetrahydrofolate <=> 10-Formyltetrahydrofolate. Tetrahydrofolate + Formate + ATP <=> ADP + Orthophosphate + 10-Formyltetrahydrofolate (R00943, EC 6.3.4.3). Catalysed by formate--tetrahydrofolate ligase: J4862_00890.
10-Formyltetrahydrofolate <=> 5,10-Methenyltetrahydrofolate. 5,10-Methenyltetrahydrofolate + H2O <=> 10-Formyltetrahydrofolate + H+ (R01655, EC 3.5.4.9). Catalysed by methylenetetrahydrofolate dehydrogenase (NADP+) / methenyltetrahydrofolate cyclohydrolase: folD (J4862_03560).
5,10-Methenyltetrahydrofolate <=> 5,10-Methylenetetrahydrofolate. 5,10-Methylenetetrahydrofolate + NADP+ <=> 5,10-Methenyltetrahydrofolate + NADPH (R01220, EC 1.5.1.5). Catalysed by methylenetetrahydrofolate dehydrogenase (NADP+) / methenyltetrahydrofolate cyclohydrolase: folD.
(2R)-3-Sulfolactate <=> 3-Sulfopyruvate. (2R)-3-Sulfolactate + NAD+ <=> 3-Sulfopyruvate + NADH + H+ (R07136, EC 1.1.1.37). Catalysed by malate dehydrogenase: J4862_03170.
L-Aspartate <=> 4-Phospho-L-aspartate. ATP + L-Aspartate <=> ADP + 4-Phospho-L-aspartate (R00480, EC 2.7.2.4). Catalysed by aspartate kinase: J4862_04090.
4-Phospho-L-aspartate <=> L-Aspartate 4-semialdehyde. L-Aspartate 4-semialdehyde + Orthophosphate + NADP+ <=> 4-Phospho-L-aspartate + NADPH + H+ (R02291, EC 1.2.1.11). Catalysed by aspartate-semialdehyde dehydrogenase: J4862_08780.
D-Fructose 6-phosphate <=> D-Fructose 1,6-bisphosphate. ATP + D-Fructose 6-phosphate <=> ADP + D-Fructose 1,6-bisphosphate (R00756, EC 2.7.1.11). Catalysed by 6-phosphofructokinase 1: pfkA (J4862_08200).
Nitrite <=> Ammonia. Ammonia + 2 H2O + 6 Ferricytochrome c <=> Nitrite + 6 Ferrocytochrome c + 6 H+ (R05712, EC 1.7.2.2). Catalysed by nitrite reductase (cytochrome c-552): nrfA (J4862_05235); cytochrome c nitrite reductase small subunit: nrfH (J4862_05240).
Nitric oxide <=> Nitrous oxide. 2 Nitric oxide + 2 Ferrocytochrome c + 2 H+ <=> Nitrous oxide + 2 Ferricytochrome c + H2O (R00294, EC 1.7.2.5). Catalysed by nitric oxide reductase subunit B: J4862_00290.
Pyruvate <=> Phosphoenolpyruvate. ATP + Pyruvate <=> ADP + Phosphoenolpyruvate (R00200, EC 2.7.1.40). Catalysed by pyruvate kinase: pyk (J4862_00125).
Pyruvate <=> Acetyl-CoA. Pyruvate + CoA + NAD+ <=> Acetyl-CoA + CO2 + NADH + H+ (R00209, EC 1.2.1.104). Catalysed by pyruvate dehydrogenase E1 component subunit alpha: J4862_03635; pyruvate dehydrogenase E1 component subunit beta: J4862_03640; dihydrolipoyl dehydrogenase: lpdA (J4862_03650), lpdA (J4862_04190); pyruvate dehydrogenase E2 component (dihydrolipoyllysine-residue acetyltransferase): J4862_03645.
L-Glutamate <=> L-Glutamine. 2 L-Glutamate + NADP+ <=> L-Glutamine + 2-Oxoglutarate + NADPH + H+ (R00114, EC 1.4.1.13). Catalysed by glutamate synthase (NADPH) small chain: gltA.
2-Oxoglutarate <=> Succinyl-CoA. 2-Oxoglutarate + CoA + NAD+ <=> Succinyl-CoA + CO2 + NADH + H+ (R08549, EC 1.2.1.105). Catalysed by dihydrolipoyl dehydrogenase: lpdA; 2-oxoglutarate dehydrogenase E2 component (dihydrolipoamide succinyltransferase): J4862_04185.
L-Glutamate <=> L-Glutamyl-tRNA(Glu). tRNA(Glu) + L-Glutamate + ATP <=> L-Glutamyl-tRNA(Glu) + Diphosphate + AMP (R05578, EC 6.1.1.17). Catalysed by glutamyl-tRNA synthetase: J4862_04040.
(S)-4-Amino-5-oxopentanoate <=> 5-Aminolevulinate. 5-Aminolevulinate <=> (S)-4-Amino-5-oxopentanoate (R02272, EC 5.4.3.8). Catalysed by glutamate-1-semialdehyde 2,1-aminomutase: hemL (J4862_00960).
5-Aminolevulinate <=> Porphobilinogen. 2 5-Aminolevulinate <=> Porphobilinogen + 2 H2O (R00036, EC 4.2.1.24). Catalysed by porphobilinogen synthase: hemB (J4862_07265).
Porphobilinogen <=> Hydroxymethylbilane. 4 Porphobilinogen + H2O <=> Hydroxymethylbilane + 4 Ammonia (R00084, EC 2.5.1.61). Catalysed by hydroxymethylbilane synthase: hemC (J4862_04675).
Hydroxymethylbilane <=> Uroporphyrinogen III. Hydroxymethylbilane <=> Uroporphyrinogen III + H2O (R03165, EC 4.2.1.75). Catalysed by uroporphyrinogen-III synthase: J4862_06905; uroporphyrinogen III methyltransferase / synthase: cobA (J4862_04670).
Uroporphyrinogen III <=> Precorrin 2. 2 S-Adenosyl-L-methionine + Uroporphyrinogen III <=> 2 S-Adenosyl-L-homocysteine + Precorrin 2 (R03194, EC 2.1.1.107). Catalysed by uroporphyrinogen III methyltransferase / synthase: cobA.
3-Phospho-D-glycerate <=> 3-Phosphonooxypyruvate. 3-Phospho-D-glycerate + NAD+ <=> 3-Phosphonooxypyruvate + NADH + H+ (R01513, EC 1.1.1.95). Catalysed by D-3-phosphoglycerate dehydrogenase / 2-oxoglutarate reductase: J4862_08305.
D-Fructose 6-phosphate <=> D-Fructose 1,6-bisphosphate. Diphosphate + D-Fructose 6-phosphate <=> Orthophosphate + D-Fructose 1,6-bisphosphate (R00764, EC 2.7.1.90). Catalysed by diphosphate-dependent phosphofructokinase: J4862_01705.
D-Ribose 5-phosphate <=> 5-Phospho-alpha-D-ribose 1-diphosphate. ATP + D-Ribose 5-phosphate <=> AMP + 5-Phospho-alpha-D-ribose 1-diphosphate (R01049, EC 2.7.6.1). Catalysed by ribose-phosphate pyrophosphokinase: J4862_05035.
Glutaconyl-1-CoA <=> Crotonoyl-CoA. Glutaconyl-1-CoA <=> Crotonoyl-CoA + CO2 (R03028, EC 1.3.8.6, 7.2.4.5). Catalysed by carboxybiotin decarboxylase: J4862_05315; glutaconyl-CoA/methylmalonyl-CoA decarboxylase subunit gamma: J4862_05320.
L-Serine <=> 5,10-Methylenetetrahydromethanopterin. L-Serine + 5,6,7,8-Tetrahydromethanopterin <=> 5,10-Methylenetetrahydromethanopterin + Glycine + H2O (R09099, EC 2.1.2.1). Catalysed by glycine hydroxymethyltransferase: J4862_03445.
2-Phospho-D-glycerate <=> 3-Phospho-D-glycerate (R01518, EC 5.4.2.11). Catalysed by 2,3-bisphosphoglycerate-dependent phosphoglycerate mutase: gpmA (J4862_02615).
alpha-D-Glucose 6-phosphate <=> beta-D-Fructose 6-phosphate (R02740, EC 5.3.1.9). Catalysed by glucose-6-phosphate isomerase: J4862_03845.
L-Aspartate 4-semialdehyde <=> (2S,4S)-4-Hydroxy-2,3,4,5-tetrahydrodipicolinate. L-Aspartate 4-semialdehyde + Pyruvate <=> (2S,4S)-4-Hydroxy-2,3,4,5-tetrahydrodipicolinate + H2O (R10147, EC 4.3.3.7). Catalysed by 4-hydroxy-tetrahydrodipicolinate synthase: J4862_02270.
Ammonia <=> L-Glutamine. ATP + L-Glutamate + Ammonia <=> ADP + Orthophosphate + L-Glutamine (R00253, EC 6.3.1.2). Catalysed by glutamine synthetase: J4862_05550.
UDP-glucose <=> UDP-glucuronate. UDP-glucose + H2O + 2 NAD+ <=> UDP-glucuronate + 2 NADH + 2 H+ (R00286, EC 1.1.1.22). Catalysed by UDPglucose 6-dehydrogenase: J4862_02685.
(R)-Lactate <=> Pyruvate. (R)-Lactate + NAD+ <=> Pyruvate + NADH + H+ (R00704, EC 1.1.1.28). Catalysed by D-lactate dehydrogenase: J4862_08220.
Ethanol <=> Acetaldehyde. Ethanol + NADP+ <=> Acetaldehyde + NADPH + H+ (R00746, EC 1.1.1.2). Catalysed by alcohol dehydrogenase (NADP+): J4862_00930.
D-Fructose 1-phosphate <=> Glycerone phosphate. D-Fructose 1-phosphate <=> Glycerone phosphate + D-Glyceraldehyde (R02568, EC 4.1.2.13). Catalysed by fructose-bisphosphate aldolase, class II: J4862_03790.
alpha-D-Glucose <=> beta-D-Glucose (R01602, EC 5.1.3.3). Catalysed by aldose 1-epimerase: J4862_04000.
beta-D-Glucose <=> beta-D-Glucose 6-phosphate. ATP + beta-D-Glucose <=> ADP + beta-D-Glucose 6-phosphate (R01600, EC 2.7.1.2). Catalysed by glucokinase: J4862_00110.
alpha-D-Glucose <=> alpha-D-Glucose 6-phosphate. ATP + alpha-D-Glucose <=> ADP + alpha-D-Glucose 6-phosphate (R01786, EC 2.7.1.2). Catalysed by glucokinase: J4862_00110.
D-Glucose 1-phosphate <=> alpha-D-Glucose 6-phosphate (R00959, EC 5.4.2.2). Catalysed by phosphoglucomutase: J4862_03615.
Pyridoxamine <=> Pyridoxal. Pyridoxamine + H2O + Oxygen <=> Pyridoxal + Ammonia + Hydrogen peroxide (R01710, EC 1.4.3.5). Catalysed by pyridoxamine 5'-phosphate oxidase: pdxH (J4862_01240).
Pyridoxine <=> Pyridoxal. Pyridoxine + Oxygen <=> Pyridoxal + Hydrogen peroxide (R01711, EC 1.4.3.5). Catalysed by pyridoxamine 5'-phosphate oxidase: pdxH.
D-Allose 6-phosphate <=> D-Allulose 6-phosphate (R09030, EC 5.3.1.6). Catalysed by ribose 5-phosphate isomerase B: rpiB.
O-Phospho-L-serine <=> 3-Phosphonooxypyruvate. O-Phospho-L-serine + 2-Oxoglutarate <=> 3-Phosphonooxypyruvate + L-Glutamate (R04173, EC 2.6.1.52). Catalysed by phosphoserine aminotransferase: serC (J4862_08310).
2,3,4,5-Tetrahydrodipicolinate <=> (2S,4S)-4-Hydroxy-2,3,4,5-tetrahydrodipicolinate. 2,3,4,5-Tetrahydrodipicolinate + NAD+ + H2O <=> (2S,4S)-4-Hydroxy-2,3,4,5-tetrahydrodipicolinate + NADH + H+ (R04198, EC 1.17.1.8). Catalysed by 4-hydroxy-tetrahydrodipicolinate reductase: J4862_02820.
2,3,4,5-Tetrahydrodipicolinate <=> (2S,4S)-4-Hydroxy-2,3,4,5-tetrahydrodipicolinate. 2,3,4,5-Tetrahydrodipicolinate + NADP+ + H2O <=> (2S,4S)-4-Hydroxy-2,3,4,5-tetrahydrodipicolinate + NADPH + H+ (R04199, EC 1.17.1.8). Catalysed by 4-hydroxy-tetrahydrodipicolinate reductase: J4862_02820.
Chloroacetic acid <=> Glycolate. Chloroacetic acid + H2O <=> Glycolate + Hydrochloric acid (R05287, EC 3.8.1.2). Catalysed by 2-haloacid dehalogenase: J4862_03880.

[Modules complete in this genome]
Pentose phosphate pathway, oxidative phase, glucose-6P => ribulose-5P (M00006)
Phosphate acetyltransferase-acetate kinase pathway, acetyl-CoA => acetate (M00579)
